# Cardiolipin Biosynthesis CL(i-16:0/17:0/17:0/24:0) (PW239555)

Organism: Homo sapiens
Category: Metabolic

## Summary
Cardiolipin (CL) is an important component of the inner mitochondrial membrane where it constitutes about 20% of the total lipid composition. It is essential for the optimal function of numerous enzymes that are involved in mitochondrial energy metabolism (Wikipedia). Cardiolipin biosynthesis occurs mainly in the mitochondria, but there also exists an alternative synthesis route for CDP-diacylglycerol that takes place in the endoplasmic reticulum. This second route may supplement this pathway. All membrane-localized enzymes are coloured dark green in the image. First, dihydroxyacetone phosphate (or glycerone phosphate) from glycolysis is used by the cytosolic enzyme glycerol-3-phosphate dehydrogenase [NAD(+)] to synthesize sn-glycerol 3-phosphate. Second, the mitochondrial outer membrane enzyme glycerol-3-phosphate acyltransferase esterifies an acyl-group to the sn-1 position of sn-glycerol 3-phosphate to form 1-acyl-sn-glycerol 3-phosphate (lysophosphatidic acid or LPA). Third, the enzyme 1-acyl-sn-glycerol-3-phosphate acyltransferase converts LPA into phosphatidic acid (PA or 1,2-diacyl-sn-glycerol 3-phosphate) by esterifying an acyl-group to the sn-2 position of the glycerol backbone. PA is then transferred to the inner mitochondrial membrane to continue cardiolipin synthesis. Fourth, magnesium-dependent phosphatidate cytidylyltransferase catalyzes the conversion of PA into CDP-diacylglycerol. Fifth, CDP-diacylglycerol--glycerol-3-phosphate 3-phosphatidyltransferase synthesizes phosphatidylglycerophosphate (PGP). Sixth, phosphatidylglycerophosphatase and protein-tyrosine phosphatase dephosphorylates PGP to form phosphatidylglycerol (PG). Last, cardiolipin synthase catalyzes the synthesis of cardiolipin by transferring a phosphatidyl group from a second CDP-diacylglycerol to PG. It requires a divalent metal cation cofactor.

## Reactions among these elements
1. Dihydroxyacetone phosphate + NADH => Glycerol 3-phosphate + NAD; catalysed by Glycerol-3-phosphate dehydrogenase [NAD(+)], cytoplasmic (GPD1)

## Proteins
Glycerol-3-phosphate dehydrogenase [NAD(+)], cytoplasmic (GPD1, P21695); 1-Acyl-sn-glycerol-3-phosphate acyltransferase epsilon (AGPAT5, Q9NUQ2); Phosphatidate cytidylyltransferase 2 (CDS2, O95674); CDP-diacylglycerol--glycerol-3-phosphate 3-phosphatidyltransferase, mitochondrial (PGS1, Q32NB8); Phosphatidylglycerophosphatase and protein-tyrosine phosphatase 1 (PTPMT1, Q8WUK0); Cardiolipin synthase (CRLS1, Q9UJA2); Glycerol-3-phosphate acyltransferase

## Genes in the diagram
GPAM

## Metabolites
Coenzyme A; Cytidine monophosphate; Cytidine triphosphate; Dihydroxyacetone phosphate; Glycerol 3-phosphate; Heptadecanoyl-CoA; Hydrogen Ion; Isohexadecanoyl-CoA; NAD; NADH; PG(16:0/16:0); Phosphate; Pyrophosphate; Water

## References
PMID 16678169, PMID 21173190, PMID 22409430, PMID 18238778, PMID 16460752